A KEGG organism pathway
Organism: Escherichia coli O18:K1:H7 IHE3034 (ExPEC) (Prokaryotes > Bacteria > Enterobacteria > Escherichia)
Derived from the reference map by orthology, which does not show that the pathway is active here.

Reactions
Chorismate <=> Isochorismate (R01717, EC 5.4.4.2). Catalysed by isochorismate synthase: entC (ECOK1_0605); menaquinone-specific isochorismate synthase: menF (ECOK1_2502).
Isochorismate => (2S,3S)-2,3-Dihydro-2,3-dihydroxybenzoate. Isochorismate + H2O <=> (2S,3S)-2,3-Dihydro-2,3-dihydroxybenzoate + Pyruvate (R03037, EC 3.3.2.1). Catalysed by bifunctional isochorismate lyase / aryl carrier protein: entB (ECOK1_0607).
(2S,3S)-2,3-Dihydro-2,3-dihydroxybenzoate => 2,3-Dihydroxybenzoate. (2S,3S)-2,3-Dihydro-2,3-dihydroxybenzoate + NAD+ <=> 2,3-Dihydroxybenzoate + NADH + H+ (R01505, EC 1.3.1.28). Catalysed by 2,3-dihydro-2,3-dihydroxybenzoate dehydrogenase: entA (ECOK1_0608).
2,3-Dihydroxybenzoate => Enterochelin. 6 ATP + 3 2,3-Dihydroxybenzoate + 3 L-Serine <=> Enterochelin + 6 AMP + 6 Diphosphate (R07644, EC 6.3.2.14). Catalysed by bifunctional isochorismate lyase / aryl carrier protein: entB; enterobactin synthetase component D / holo-[acyl-carrier protein] synthase: entD (ECOK1_0593); 2,3-dihydroxybenzoate---[aryl-carrier protein] ligase: entE (ECOK1_0606); L-serine---[L-seryl-carrier protein] ligase: entF (ECOK1_0598).

Other genes on the map
ECOK1_0609: putative esterase YbdB [K24147]
ECOK1_2153: 2,3-dihydroxybenzoate-AMP ligase [K04783; EC 6.3.2.-]
ECOK1_2149: non-ribosomal peptide synthetase [K04784]
ybtU (ECOK1_2151): YbtU protein [K04785]
ECOK1_2150: putative polyketide synthetase [K04786]

The pathway described above: Biosynthesis of siderophore group nonribosomal peptides - Escherichia coli O18:K1:H7 IHE3034 (ExPEC)
KEGG pathway eih01053
Class: Metabolism > Metabolism of terpenoids and polyketides
